Porphyrin and chlorophyll metabolism in Paracoccus denitrificans
Subsystem of Paracoccus_MinimalMedia_exchanges (Riemer1818/cattlelyst_models_2021), a genome-scale metabolic model of Paracoccus denitrificans. It holds 40 reactions and 23 genes.
The model file names no subsystems; reactions are grouped by the subsystem or pathway that their identifiers have in BiGG, VMH, KEGG or MetaCyc, so a group may be only a fragment of its pathway.

1. Uroporphyrinogen I carboxy-lyase (rxn03384_c0), EC 4.1.1.37
   4 H+ + UroporphyrinogenI ⇌ 4 CO2 + CoproporphyrinogenI  (cytosol_0)
   Genes: fig|266.10.peg.3210

2. 5 aminolevulinate hydro lyase adding 5 aminolevulinate and cyclizing porphobilinogen forming (rxn00029_c0), EC 4.2.1.24
   2 5-Aminolevulinate → 2 H2O + H+ + Porphobilinogen  (cytosol_0)
   Genes: fig|266.10.peg.3819

3. porphobilinogen 4 2 carboxyethyl 3 carboxymethylpyrrol 2 ylmethyltransferase hydrolysing (rxn00060_c0), EC 2.5.1.61, 4.3.1.8
   H2O + 4 Porphobilinogen → 4 NH3 + Hydroxymethylbilane  (cytosol_0)
   Genes: fig|266.10.peg.3209

4. Hydroxymethylbilane hydro-lyase(cyclizing) (rxn02264_c0), EC 4.2.1.75
   Hydroxymethylbilane ⇌ H2O + UroporphyrinogenIII  (cytosol_0)
   Genes: fig|266.10.peg.2728 or fig|266.10.peg.1893

5. Uroporphyrinogen-III carboxy-lyase (rxn02288_c0), EC 4.1.1.37
   4 H+ + UroporphyrinogenIII ⇌ 4 CO2 + CoproporphyrinogenIII  (cytosol_0)
   Genes: fig|266.10.peg.3210

6. coproporphyrinogen III S adenosyl L methionine oxidoreductasedecarboxylating (rxn04704_c0), EC 1.3.98.3, 1.3.99.22
   2 S-Adenosyl-L-methionine + CoproporphyrinogenIII ⇌ 2 CO2 + 2 L-Methionine + ProtoporphyrinogenIX + 2 5'-Deoxyadenosine  (cytosol_0)
   Genes: fig|266.10.peg.1497

7. Coproporphyrinogen:oxygen oxidoreductase(decarboxylating) (rxn02303_c0), EC 1.3.3.3
   O2 + 2 H+ + CoproporphyrinogenIII ⇌ 2 H2O + 2 CO2 + ProtoporphyrinogenIX  (cytosol_0)
   Genes: fig|266.10.peg.1597

8. Protoporphyrinogen-IX:oxygen oxidoreductase (rxn02304_c0), EC 1.3.3.4
   3 O2 + 2 ProtoporphyrinogenIX → 6 H2O + 2 Protoporphyrin  (cytosol_0)
   Genes: unknown gene

9. protoheme ferro lyase protoporphyrin forming (rxn00224_c0), EC 4.99.1.1
   Protoporphyrin + Fe2+ ⇌ Heme + 2 H+  (cytosol_0)
   Genes: fig|266.10.peg.2297

10. precorrin-8X methylmutase (rxn04052_c0), EC 5.4.1.2, 5.4.99.60
   2 H+ + Cobalt-precorrin 8 ⇌ Cobyrinate  (cytosol_0)
   Genes: fig|266.10.peg.3579

11. cobalt precorrin 5A acylhydrolase (rxn07586_c0), EC 3.7.1.12
   H2O + Cobalt-precorrin 5 ⇌ Acetaldehyde + Cobalt-precorrin 5B  (cytosol_0)
   Genes: fig|266.10.peg.1150

12. ATP:cobinamide Cobeta-adenosyltransferase (rxn05029_c0), EC 2.5.1.17
   ATP + H+ + Cobinamide ⇌ Triphosphate + Adenosyl cobinamide  (cytosol_0)
   Genes: fig|266.10.peg.2353

13. ATP:cob(I)yrinic acid-a,c-diamide Cobeta-adenosyltransferase (rxn03535_c0), EC 2.5.1.17
   ATP + H+ + Cob(I)yrinate diamide ⇌ Triphosphate + Adenosyl cobyrinate diamide  (cytosol_0)
   Genes: fig|266.10.peg.2353

14. adenosylcobyric acid synthase (glutamine-hydrolysing) (rxn03540_c0), EC 6.3.5.10
   4 H2O + 4 ATP + 4 L-Glutamine + Adenosyl cobyrinate diamide ⇌ 4 ADP + 4 Phosphate + 4 L-Glutamate + 4 H+ + Adenosylcobyric acid  (cytosol_0)
   Genes: fig|266.10.peg.2809

15. L-Glutamate:tRNA(Glu) ligase (AMP-forming) (rxn06937_c0), EC 6.1.1.17, 6.1.1.24
   ATP + L-Glutamate + tRNA-Glu → PPi + AMP + H+ + L-Glutamyl-tRNA-Glu  (cytosol_0)
   Genes: fig|266.10.peg.2805

16. adenosylcobyric acid:(R)-1-aminopropan-2-yl phosphate ligase (rxn04384_c0), EC 6.3.1.10
   ATP + (R)-1-Aminopropan-2-yl phosphate + Adenosylcobyric acid ⇌ ADP + Phosphate + H+ + Adenosyl cobinamide phosphate  (cytosol_0)
   Genes: fig|266.10.peg.3208

17. Adenosyl cobinamide kinase (rxn03536_c0), EC 2.7.1.156
   ATP + Adenosyl cobinamide ⇌ ADP + H+ + Adenosyl cobinamide phosphate  (cytosol_0)
   Genes: fig|266.10.peg.1680

18. Adenosyl cobinamide phosphate guanyltransferase (rxn03537_c0), EC 2.7.7.62
   GTP + Adenosyl cobinamide phosphate ⇌ PPi + H+ + Adenosylcobinamide-GDP  (cytosol_0)
   Genes: fig|266.10.peg.1680

19. Adenosylcobalamin 5'-phosphate synthase (rxn03538_c0), EC 2.7.8.26
   alpha-Ribazole + Adenosylcobinamide-GDP ⇌ H+ + GMP + Calomide  (cytosol_0)
   Genes: fig|266.10.peg.1682

20. rxn04413 (rxn04413_c0), EC 2.7.1.156
   GTP + Adenosyl cobinamide ⇌ GDP + H+ + Adenosyl cobinamide phosphate  (cytosol_0)
   Genes: fig|266.10.peg.1680

21. adenosylcobinamide amidohydrolase (rxn03541_c0), EC 3.5.1.90
   1-Aminopropan-2-ol + Adenosylcobyric acid → H2O + Adenosyl cobinamide  (cytosol_0)
   Genes: fig|266.10.peg.4757 Closed in the default model.

22. adenosylcobyric acid:(R)-1-aminopropan-2-ol ligase (ADP-forming) (rxn05054_c0), EC 6.3.1.10
   ATP + 1-Aminopropan-2-ol + Adenosylcobyric acid ⇌ ADP + Phosphate + H+ + Adenosyl cobinamide  (cytosol_0)
   Genes: fig|266.10.peg.3208

23. Nicotinate nucleotide dimethylbenzimidazole phospho D ribosyltransferase (rxn02897_c0), EC 2.4.2.21
   Nicotinate ribonucleotide + Dimethylbenzimidazole ⇌ H+ + Niacin + alpha-Ribazole 5'-phosphate  (cytosol_0)
   Genes: fig|266.10.peg.1681

24. alpha-ribazole 5-phosphate phosphatase (rxn03150_c0), EC 3.1.3.73
   H2O + alpha-Ribazole 5'-phosphate → Phosphate + alpha-Ribazole  (cytosol_0)
   Genes: fig|266.10.peg.3207

25. S-Adenosyl-L-methionine:uroporphyrin-III C-methyltransferase (rxn02774_c0), EC 1.3.1.76
   NAD + Precorrin 2 → Sirohydrochlorin + NADH + 2 H+  (cytosol_0)
   Genes: unknown gene

26. S-Adenosyl-L-methionine:uroporphyrin-III C-methyltransferase (rxn02056_c0), EC 4.99.1.4
   Fe2+ + Sirohydrochlorin → Siroheme + 2 H+  (cytosol_0)
   Genes: unknown gene

27. Fe(II):oxygen oxidoreductase (rxn00056_c0), EC 1.16.3.1
   2 H2O + 4 fe3 → O2 + 4 Fe2+ + 4 H+  (cytosol_0)
   Genes: unknown gene

28. S-Adenosyl-L-methionine:precorrin-4 C20-methyltransferase (rxn02775_c0), EC 2.1.1.130
   S-Adenosyl-L-methionine + Precorrin 2 ⇌ Precorrin 3A + S-Adenosyl-homocysteine + H+  (cytosol_0)

29. S-Adenosyl-L-methionine:precorrin-3B C17-methyltransferase (rxn03513_c0), EC 2.1.1.131
   S-Adenosyl-L-methionine + Precorrin 3B ⇌ Precorrin 4 + S-Adenosyl-homocysteine + 2 H+  (cytosol_0)

30. S-adenosyl-L-methionine:precorrin-4 C11 methyltransferase (rxn03514_c0), EC 2.1.1.133
   S-Adenosyl-L-methionine + Precorrin 4 ⇌ Precorrin 5 + S-Adenosyl-homocysteine + H+  (cytosol_0)

31. precorrin-6A synthase (deacetylating) (rxn03534_c0), EC 2.1.1.152
   H2O + S-Adenosyl-L-methionine + Precorrin 5 ⇌ Precorrin 6A + S-Adenosyl-homocysteine + Acetate + 2 H+  (cytosol_0)

32. S-Adenosyl-L-methionine:1-precorrin-6Y C5,15-methyltransferase (C-12-decarboxylating) (rxn03491_c0), EC 2.1.1.132
   S-Adenosyl-L-methionine + Precorrin 6B ⇌ CO2 + 2 S-Adenosyl-homocysteine + 2 H+ + Precorrin 8  (cytosol_0)

33. Precorrin 8X 11,12-methylmutase (rxn03512_c0), EC 5.4.1.2, 5.4.99.61
   3 H+ + Precorrin 8 ⇌ Hydrogenobyrinate  (cytosol_0)
   Genes: fig|266.10.peg.3579

34. S-Adenosyl-L-methionine:1-precorrin-6Y C5,15-methyltransferase (C-12-decarboxylating) (rxn06887_c0), EC 6.3.5.9
   H2O + ATP + 2 L-Glutamine + Hydrogenobyrinate → 2 ADP + 2 Phosphate + 2 L-Glutamate + 2 H+ + Hydrogenobyrinate diamide  (cytosol_0)

35. hydrogenobyrinic acid a c diamide cobalt cobalt ligase ADP forming (rxn10476_c0), EC 6.6.1.2
   H2O + ATP + Co2+ + Hydrogenobyrinate diamide ⇌ ADP + Phosphate + 2 H+ + Cob(II)yrinate diamide  (cytosol_0)
   Genes: fig|266.10.peg.4963 or fig|266.10.peg.4965

36. cob(II)yrinic acid-a,c-diamide:FMN oxidoreductase (rxn11650_c0), EC 1.16.8.1
   FMNH2 + 2 Cob(II)yrinate diamide ⇌ FMN + 3 H+ + 2 Cob(I)yrinate diamide  (cytosol_0)
   Genes: fig|266.10.peg.2355

37. precorrin-6Y:NADP+ oxidoreductase (rxn03492_c0), EC 1.3.1.54
   Precorrin 6B + NADP ⇌ NADPH + 2 H+ + Precorrin 6A  (cytosol_0)

38. precorrin-3A,NADH:oxygen oxidoreductase (20-hydroxylating) (rxn03532_c0), EC 1.14.13.83
   NADH + O2 + 2 H+ + Precorrin 3A → Precorrin 3B + H2O  (cytosol_0)

39. ATP:L-threonine O-phosphotransferase (rxn04386_c0), EC 2.7.1.-, 2.7.1.177
   ATP + L-Threonine → ADP + H+ + L-Threonine phosphate  (cytosol_0)

40. L-threonine-O-3-phosphate carboxy-lyase (rxn04385_c0), EC 4.1.1.81
   H+ + L-Threonine phosphate → CO2 + (R)-1-Aminopropan-2-yl phosphate  (cytosol_0)
   Genes: fig|266.10.peg.4974

Genes: fig|266.10.peg.3210, fig|266.10.peg.3208, fig|266.10.peg.3209, fig|266.10.peg.2728, fig|266.10.peg.1893, fig|266.10.peg.2353, fig|266.10.peg.2805, fig|266.10.peg.3819, fig|266.10.peg.4974, fig|266.10.peg.1680, fig|266.10.peg.2809, fig|266.10.peg.3579, fig|266.10.peg.1497, fig|266.10.peg.1150, fig|266.10.peg.4963, fig|266.10.peg.4965, fig|266.10.peg.2355, fig|266.10.peg.3207, fig|266.10.peg.1597, fig|266.10.peg.1682, fig|266.10.peg.4757, fig|266.10.peg.1681, fig|266.10.peg.2297